One subsystem of Path2Models BMID000000142653, a genome-scale metabolic model of Mycobacterium tuberculosis H37Rv: 25 reactions and 42 genes.
The model assigns no subsystems; reactions are grouped by the KEGG pathway of their KEGG reaction, so a group may be only a fragment of its pathway. Arrows are two-way because the pipeline did not curate directions.

1. (S)-3-Hydroxybutanoyl-CoA:NAD+ oxidoreductase, EC 1.1.1.157, 1.1.1.211, 1.1.1.35
   H(+) + NADH(2-) + acetoacetyl-CoA(4-) <=> (S)-3-hydroxybutanoyl-CoA(4-) + NAD(+)  (intracellular)
   Genes: RVBD_0860 or RVBD_0468 or RVBD_1715
   KEGG R01975

2. (S)-3-Hydroxybutanoyl-CoA hydro-lyase, EC 4.2.1.-, 4.2.1.116, 4.2.1.17, 4.2.1.55
   H2O + crotonoyl-CoA(4-) <=> (S)-3-hydroxybutanoyl-CoA(4-)  (intracellular)
   Genes: RVBD_0222 or RVBD_0456c or RVBD_0632c or RVBD_0673 or RVBD_0675 or RVBD_0860 or RVBD_0905 or RVBD_0971c or RVBD_1070c or RVBD_1071c or RVBD_1141c or RVBD_1142c or RVBD_1472 or RVBD_1935c or RVBD_2486 or RVBD_2679 or RVBD_2831 or RVBD_3039c or RVBD_3373 or RVBD_3374 or RVBD_3516 or RVBD_3550 or RVBD_3774
   KEGG R03026

3. (S)-3-Hydroxybutanoyl-CoA 3-epimerase, EC 5.1.2.3
   (R)-3-hydroxybutanoyl-CoA(4-) <=> (S)-3-hydroxybutanoyl-CoA(4-)  (intracellular)
   Genes: RVBD_0860
   KEGG R03276

4. (S)-hydroxyhexanoyl-CoA:NAD+ oxidoreductase, EC 1.1.1.211, 1.1.1.35
   H(+) + NADH(2-) + 3-oxohexanoyl-CoA <=> (S)-3-hydroxyhexanoyl-CoA + NAD(+)  (intracellular)
   Genes: RVBD_0860
   KEGG R04748

5. (S)-Hydroxyhexanoyl-CoA hydro-lyase, EC 4.2.1.-, 4.2.1.17, 4.2.1.74
   H2O + trans-hex-2-enoyl-CoA <=> (S)-3-hydroxyhexanoyl-CoA  (intracellular)
   Genes: RVBD_0222 or RVBD_0456c or RVBD_0632c or RVBD_0673 or RVBD_0675 or RVBD_0860 or RVBD_0905 or RVBD_0971c or RVBD_1070c or RVBD_1071c or RVBD_1141c or RVBD_1142c or RVBD_1472 or RVBD_1935c or RVBD_2486 or RVBD_2679 or RVBD_2831 or RVBD_3039c or RVBD_3373 or RVBD_3374 or RVBD_3516 or RVBD_3550 or RVBD_3774
   KEGG R04749

6. (S)-hydroxyoctanoyl-CoA:NAD+ oxidoreductase, EC 1.1.1.211, 1.1.1.35
   H(+) + NADH(2-) + 3-oxooctanoyl-CoA <=> (S)-3-hydroxyoctanoyl-CoA + NAD(+)  (intracellular)
   Genes: RVBD_0860
   KEGG R04745

7. (S)-Hydroxyoctanoyl-CoA hydro-lyase, EC 4.2.1.17, 4.2.1.74
   H2O + trans-oct-2-enoyl-CoA <=> (S)-3-hydroxyoctanoyl-CoA  (intracellular)
   Genes: RVBD_0222 or RVBD_0456c or RVBD_0632c or RVBD_0673 or RVBD_0675 or RVBD_0860 or RVBD_0905 or RVBD_0971c or RVBD_1070c or RVBD_1071c or RVBD_1141c or RVBD_1142c or RVBD_1472 or RVBD_1935c or RVBD_2486 or RVBD_2679 or RVBD_2831 or RVBD_3039c or RVBD_3373 or RVBD_3374 or RVBD_3516 or RVBD_3550 or RVBD_3774
   KEGG R04746

8. (S)-hydroxydecanoyl-CoA:NAD+ oxidoreductase, EC 1.1.1.211, 1.1.1.35
   H(+) + NADH(2-) + 3-oxodecanoyl-CoA <=> (S)-3-hydroxydecanoyl-CoA + NAD(+)  (intracellular)
   Genes: RVBD_0860
   KEGG R04743

9. (S)-Hydroxydecanoyl-CoA hydro-lyase, EC 4.2.1.17, 4.2.1.74
   H2O + trans-dec-2-enoyl-CoA <=> (S)-3-hydroxydecanoyl-CoA  (intracellular)
   Genes: RVBD_0222 or RVBD_0456c or RVBD_0632c or RVBD_0673 or RVBD_0675 or RVBD_0860 or RVBD_0905 or RVBD_0971c or RVBD_1070c or RVBD_1071c or RVBD_1141c or RVBD_1142c or RVBD_1472 or RVBD_1935c or RVBD_2486 or RVBD_2679 or RVBD_2831 or RVBD_3039c or RVBD_3373 or RVBD_3374 or RVBD_3516 or RVBD_3550 or RVBD_3774
   KEGG R04744

10. (S)-3-hydroxydodecanoyl-CoA:NAD+ oxidoreductase, EC 1.1.1.211, 1.1.1.35
   H(+) + NADH(2-) + 3-oxolauroyl-CoA <=> (S)-3-hydroxylauroyl-CoA + NAD(+)  (intracellular)
   Genes: RVBD_0860
   KEGG R04741

11. (S)-3-Hydroxydodecanoyl-CoA hydro-lyase, EC 4.2.1.17, 4.2.1.74
   H2O + trans-dodec-2-enoyl-CoA(4-) <=> (S)-3-hydroxylauroyl-CoA  (intracellular)
   Genes: RVBD_0222 or RVBD_0456c or RVBD_0632c or RVBD_0673 or RVBD_0675 or RVBD_0860 or RVBD_0905 or RVBD_0971c or RVBD_1070c or RVBD_1071c or RVBD_1141c or RVBD_1142c or RVBD_1472 or RVBD_1935c or RVBD_2486 or RVBD_2679 or RVBD_2831 or RVBD_3039c or RVBD_3373 or RVBD_3374 or RVBD_3516 or RVBD_3550 or RVBD_3774
   KEGG R04170

12. primary_alcohol:NAD+ oxidoreductase, EC 1.1.1.1, 1.1.1.71
   H(+) + NADH(2-) + aldehyde <=> NAD(+) + a primary alcohol  (intracellular)
   Genes: RVBD_0761c or RVBD_1862 or RVBD_3086
   KEGG R00623, R07326

13. Alkane,reduced-rubredoxin:oxygen 1-oxidoreductase, EC 1.14.15.3
   A + dioxygen + a reduced rubredoxin <=> H2O + an oxidized rubredoxin + a primary alcohol  (intracellular)
   Genes: RVBD_3252c
   KEGG R02281

14. Fatty acid,reduced rubredoxin:oxygen oxidoreductase (omega-hydroxylating), EC 1.14.15.3
   H2O + an oxidized rubredoxin + omega-hydroxy fatty acid <=> dioxygen + a reduced rubredoxin + fatty acid anion  (intracellular)
   Genes: RVBD_3252c
   KEGG R01347

15. Fatty acid,reduced-flavoprotein:oxygen oxidoreductase (omega-hydroxylating), EC 1.14.15.3
   H2O + an oxidized flavoprotein + omega-hydroxy fatty acid <=> a reduced flavoprotein + dioxygen + fatty acid anion  (intracellular)
   Genes: RVBD_3252c
   KEGG R01348

16. (S)-3-Hydroxytetradecanoyl-CoA:NAD+ oxidoreductase, EC 1.1.1.211, 1.1.1.35
   H(+) + NADH(2-) + 3-oxotetradecanoyl-CoA <=> (S)-3-hydroxytetradecanoyl-CoA + NAD(+)  (intracellular)
   Genes: RVBD_0860
   KEGG R04739

17. (S)-3-Hydroxytetradecanoyl-CoA hydro-lyase, EC 4.2.1.17, 4.2.1.74
   H2O + trans-tetradec-2-enoyl-CoA <=> (S)-3-hydroxytetradecanoyl-CoA  (intracellular)
   Genes: RVBD_0222 or RVBD_0456c or RVBD_0632c or RVBD_0673 or RVBD_0675 or RVBD_0860 or RVBD_0905 or RVBD_0971c or RVBD_1070c or RVBD_1071c or RVBD_1141c or RVBD_1142c or RVBD_1472 or RVBD_1935c or RVBD_2486 or RVBD_2679 or RVBD_2831 or RVBD_3039c or RVBD_3373 or RVBD_3374 or RVBD_3516 or RVBD_3550 or RVBD_3774
   KEGG R04740

18. (S)-3-Hydroxyhexadecanoyl-CoA:NAD+ oxidoreductase, EC 1.1.1.211, 1.1.1.35
   H(+) + NADH(2-) + 3-oxopalmitoyl-CoA(4-) <=> NAD(+) + (S)-3-hydroxypalmitoyl-CoA  (intracellular)
   Genes: RVBD_0860
   KEGG R04737

19. (S)-3-Hydroxyhexadecanoyl-CoA hydro-lyase, EC 4.2.1.17, 4.2.1.74
   H2O + (E)-hexadec-2-enoyl-CoA <=> (S)-3-hydroxypalmitoyl-CoA  (intracellular)
   Genes: RVBD_0222 or RVBD_0456c or RVBD_0632c or RVBD_0673 or RVBD_0675 or RVBD_0860 or RVBD_0905 or RVBD_0971c or RVBD_1070c or RVBD_1071c or RVBD_1141c or RVBD_1142c or RVBD_1472 or RVBD_1935c or RVBD_2486 or RVBD_2679 or RVBD_2831 or RVBD_3039c or RVBD_3373 or RVBD_3374 or RVBD_3516 or RVBD_3550 or RVBD_3774
   KEGG R04738

20. Long-chain-fatty-acid:[acyl-carrier-protein] ligase (AMP-forming), EC 6.2.1.20
   ATP + oleate + holo-[acyl-carrier protein] <=> diphosphate(3-) + AMP + acyl-[acyl-carrier protein]  (intracellular)
   Genes: RVBD_1345
   KEGG R01406

21. Palmitate:CoA ligase (AMP-forming), EC 6.2.1.12, 6.2.1.3
   diphosphate(3-) + AMP + palmitoyl-CoA <=> palmitate + CoA + ATP  (intracellular)
   Genes: RVBD_2187
   KEGG R01280

22. cis,cis-3,6-Dodecadienoyl-CoA delta3-cis-delta2-trans-isomerase, EC 5.3.3.8
   trans,cis-Lauro-2,6-dienoyl-CoA <=> cis,cis-3,6-Dodecadienoyl-CoA  (intracellular)
   Genes: RVBD_0860
   KEGG R04756

23. butanoyl-CoA:acetyl-CoA C-butanoyltransferase, EC 2.3.1.155, 2.3.1.16, 2.3.1.9
   CoA + 3-oxohexanoyl-CoA <=> acetyl-CoA(4-) + butanoyl-CoA  (intracellular)
   Genes: RVBD_0243 or RVBD_0859 or RVBD_0914c or RVBD_1074c or RVBD_1135A or RVBD_1323 or RVBD_1867 or RVBD_3523 or RVBD_3546 or RVBD_3556c
   KEGG R01177

24. Acetyl-CoA:acetyl-CoA C-acetyltransferase, EC 2.3.1.16, 2.3.1.9
   CoA + acetoacetyl-CoA(4-) <=> 2 acetyl-CoA(4-)  (intracellular)
   Genes: RVBD_0243 or RVBD_0859 or RVBD_0914c or RVBD_1074c or RVBD_1135A or RVBD_1323 or RVBD_1867 or RVBD_3523 or RVBD_3546 or RVBD_3556c
   KEGG R00238

25. Glutaryl-CoA:(acceptor) 2,3-oxidoreductase (decarboxylating), EC 1.3.8.6, 1.3.99.7
   H(+) + CO(2) + crotonoyl-CoA(4-) + FADH2 <=> 2 H(+) + glutaryl-CoA(5-) + FAD  (intracellular)
   Genes: RVBD_0400c
   KEGG R02487

Subsystem: Fatty acid degradation